Reactions with no subsystem in Komagataella phaffii GS115 (part 24 of 115)
Subsystem of modelPP_Hemoglobin (edkerk/pcSecYeastSpecies), a genome-scale metabolic model of Komagataella phaffii GS115. It holds 18080 reactions and 849 genes.

4630. PAS_chr1-3_0250 folding into m
   PAS_chr1-3_0250_peptide => PAS_chr1-3_0250_folding  (mitochondrion)

4631. PAS_chr1-3_0250 Misfolding
   PAS_chr1-3_0250_folding => PAS_chr1-3_0250_misfolding  (mitochondrion)

4632. PAS_chr1-3_0250 Misfolding
   PAS_chr1-3_0250_misfolding => PAS_chr1-3_0250_subunit  (mitochondrion)

4633. PAS chr1-3 0251 ERAD misfold sec Kar2p complex
   10 ATP + 10 H2O + PAS_chr1-3_0251 => 10 ADP + 10 Phosphate + 10 H+ + PAS_chr1-3_0251_misf  (endoplasmic reticulum)

4634. PAS_chr1-3_0251_ERAD2B
   PAS_chr1-3_0251_misf => PAS_chr1-3_0251_misf_G1  (endoplasmic reticulum)

4635. PAS_chr1-3_0251_ER no real function3
   PAS_chr1-3_0251_misf_G1 => PAS_chr1-3_0251_misf_G2  (endoplasmic reticulum)

4636. PAS_chr1-3_0251_ER no real function4
   PAS_chr1-3_0251_misf_G2 => PAS_chr1-3_0251_misf_G3  (endoplasmic reticulum)

4637. PAS chr1-3 0251 GPImisfoldII
   PAS_chr1-3_0251_misf_G3 => PAS_chr1-3_0251_misf_G4  (endoplasmic reticulum)

4638. PAS chr1-3 0251 sec Ubc6p Ubc7p Hrd1p Hrd3p Der1p complex
   PAS_chr1-3_0251_misf_G4 => PAS_chr1-3_0251_misf_G5  (endoplasmic reticulum)

4639. PAS_chr1-3_0251_ERADM2_sec_Ubc6p_Ubc7p_Doa10p_complex
   PAS_chr1-3_0251_misf_G4 => PAS_chr1-3_0251_misf_G5  (endoplasmic reticulum)

4640. PAS_chr1-3_0251_cycle_accumulation
   PAS_chr1-3_0251_misf => PAS_chr1-3_0251_misf2  (endoplasmic reticulum)

4641. PAS chr1-3 0251 cycle accumulation sec acc kar2p complex
   100 ATP + 100 H2O + PAS_chr1-3_0251_misf2 => 100 ADP + 100 Phosphate + 100 H+ + PAS_chr1-3_0251_misfolding_acc  (endoplasmic reticulum)

4642. PAS chr1-3 0251 ERAD sec Dsk2p Rad23p Uba1p complex
   PAS_chr1-3_0251_misf_G6 => PAS_chr1-3_0251_misfolding  (cytoplasm)

4643. PAS_chr1-3_0251_degradation_misfolding_c
   PAS_chr1-3_0251_misfolding => PAS_chr1-3_0251_subunit  (cytoplasm)

4644. r_PAS_chr1-3_0251_subunit_degradation
   497 H2O + 497 ATP + PAS_chr1-3_0251_subunit => 497 H+ + 497 Phosphate + 14 L-Glutamine + 23 L-Glutamate + 497 ADP + 8 L-Methionine + 28 L-Serine + 22 L-Alanine + 26 L-Aspartate + 27 Glycine + 13 L-Asparagine + 20 L-Arginine + 11 L-Tryptophan + 19 L-Phenylalanine + 17 L-Lysine + 16 L-Tyrosine + 18 L-Threonine + 2 L-Cysteine + 40 L-Leucine + 13 L-Histidine + 19 L-Valine + 25 L-Proline + 23 L-Isoleucine  (cytoplasm)

4645. PAS_chr1-3_0251_COPII_TransM_ERGL1B_sec_Sec12p_Sar1p_Sec23p_Sec24p_Bet1p_Bos1p_complex Pre budding complex forming for soluble proteins
   H2O + GTP + PAS_chr1-3_0251 => Phosphate + H+ + GDP + PAS_chr1-3_0251_COP_coated  (endoplasmic reticulum)

4646. PAS_chr1-3_0251_COPII_TransM_ERGL1B_sec_Sec12p_Sar1p_Shl23p_Lst1p_Bet1p_Bos1p_complex Pre budding complex forming for soluble proteins
   H2O + GTP + PAS_chr1-3_0251 => Phosphate + H+ + GDP + PAS_chr1-3_0251_COP_coated  (endoplasmic reticulum)

4647. PAS_chr1-3_0251 Mature
   PAS_chr1-3_0251 => PAS_chr1-3_0251_mature  (Golgi)

4648. PAS_chr1-3_0269 folding into m
   PAS_chr1-3_0269_peptide => PAS_chr1-3_0269_folding  (mitochondrion)

4649. PAS_chr1-3_0269 Misfolding
   PAS_chr1-3_0269_folding => PAS_chr1-3_0269_misfolding  (mitochondrion)

4650. PAS_chr1-3_0269 Misfolding
   PAS_chr1-3_0269_misfolding => PAS_chr1-3_0269_subunit  (mitochondrion)

4651. PAS_chr1-3_0271 folding into m
   PAS_chr1-3_0271_peptide => PAS_chr1-3_0271_folding  (mitochondrion)

4652. PAS_chr1-3_0271 Misfolding
   PAS_chr1-3_0271_folding => PAS_chr1-3_0271_misfolding  (mitochondrion)

4653. PAS_chr1-3_0271 Misfolding
   PAS_chr1-3_0271_misfolding => PAS_chr1-3_0271_subunit  (mitochondrion)

4654. PAS chr1-3 0273 ERAD misfold sec Kar2p complex
   10 ATP + 10 H2O + PAS_chr1-3_0273 => 10 ADP + 10 Phosphate + 10 H+ + PAS_chr1-3_0273_misf  (endoplasmic reticulum)

4655. PAS_chr1-3_0273_ERAD2B
   PAS_chr1-3_0273_misf => PAS_chr1-3_0273_misf_G1  (endoplasmic reticulum)

4656. PAS_chr1-3_0273_ER no real function3
   PAS_chr1-3_0273_misf_G1 => PAS_chr1-3_0273_misf_G2  (endoplasmic reticulum)

4657. PAS_chr1-3_0273_ER no real function4
   PAS_chr1-3_0273_misf_G2 => PAS_chr1-3_0273_misf_G3  (endoplasmic reticulum)

4658. PAS chr1-3 0273 GPImisfoldII
   PAS_chr1-3_0273_misf_G3 => PAS_chr1-3_0273_misf_G4  (endoplasmic reticulum)

4659. PAS_chr1-3_0273_Survaliancecplx formation of misfoled protein_Yos9p_Hrd3p_Hrd1p_Usa1p_Der1p
   PAS_chr1-3_0273_misf_G4 => PAS_chr1-3_0273_misf_G5  (endoplasmic reticulum)

4660. PAS_chr1-3_0273_cycle_accumulation
   PAS_chr1-3_0273_misf => PAS_chr1-3_0273_misf2  (endoplasmic reticulum)

4661. PAS chr1-3 0273 cycle accumulation sec acc kar2p complex
   100 ATP + 100 H2O + PAS_chr1-3_0273_misf2 => 100 ADP + 100 Phosphate + 100 H+ + PAS_chr1-3_0273_misfolding_acc  (endoplasmic reticulum)

4662. PAS chr1-3 0273 ERAD sec Dsk2p Rad23p Uba1p complex
   PAS_chr1-3_0273_misf_G6 => PAS_chr1-3_0273_misfolding  (cytoplasm)

4663. PAS_chr1-3_0273_degradation_misfolding_c
   PAS_chr1-3_0273_misfolding => PAS_chr1-3_0273_subunit  (cytoplasm)

4664. r_PAS_chr1-3_0273_subunit_degradation
   475 H2O + 475 ATP + PAS_chr1-3_0273_subunit => 475 H+ + 475 Phosphate + 11 L-Glutamine + 22 L-Glutamate + 475 ADP + 7 L-Methionine + 30 L-Serine + 24 L-Alanine + 22 L-Aspartate + 36 Glycine + 15 L-Asparagine + 21 L-Arginine + 3 L-Tryptophan + 16 L-Phenylalanine + 23 L-Lysine + 8 L-Tyrosine + 19 L-Threonine + 9 L-Cysteine + 28 L-Leucine + 9 L-Histidine + 28 L-Valine + 10 L-Proline + 26 L-Isoleucine  (cytoplasm)

4665. PAS_chr1-3_0273_COPII_TransM_ERGL1B_sec_Sec12p_Sar1p_Sec23p_Sec24p_Bet1p_Bos1p_complex Pre budding complex forming for soluble proteins
   H2O + GTP + PAS_chr1-3_0273 => Phosphate + H+ + GDP + PAS_chr1-3_0273_COP_coated  (endoplasmic reticulum)

4666. PAS_chr1-3_0273_COPII_TransM_ERGL1B_sec_Sec12p_Sar1p_Shl23p_Lst1p_Bet1p_Bos1p_complex Pre budding complex forming for soluble proteins
   H2O + GTP + PAS_chr1-3_0273 => Phosphate + H+ + GDP + PAS_chr1-3_0273_COP_coated  (endoplasmic reticulum)

4667. PAS_chr1-3_0273 Mature
   PAS_chr1-3_0273 => PAS_chr1-3_0273_mature  (Golgi)

4668. PAS_chr1-4_0017_degradation_misfolding_c
   PAS_chr1-4_0017_misfolding => PAS_chr1-4_0017_subunit  (cytoplasm)

4669. r_PAS_chr1-4_0017_subunit_degradation
   747 H2O + 747 ATP + PAS_chr1-4_0017_subunit => 747 H+ + 747 Phosphate + 20 L-Glutamine + 35 L-Glutamate + 747 ADP + 13 L-Methionine + 47 L-Serine + 24 L-Alanine + 47 L-Aspartate + 32 Glycine + 30 L-Asparagine + 28 L-Arginine + 12 L-Tryptophan + 30 L-Phenylalanine + 27 L-Lysine + 29 L-Tyrosine + 26 L-Threonine + 5 L-Cysteine + 47 L-Leucine + 16 L-Histidine + 39 L-Valine + 32 L-Proline + 37 L-Isoleucine  (cytoplasm)

4670. PAS chr1-4 0017 OG M1 M8 GLNG Golgi N linked glycosylation I sec Och1p complex
   2 GDP-D-mannose + PAS_chr1-4_0017_OG_M1_M8 => 2 GDP + PAS_chr1-4_0017_OG_M1_M8_GNG_G1  (Golgi)

4671. PAS chr1-4 0017 OG M1 M8 GLNG Golgi N linked glycosylation II sec MPOLI complex
   3.6 GDP-D-mannose + PAS_chr1-4_0017_OG_M1_M8_GNG_G1 => 3.6 GDP + PAS_chr1-4_0017_OG_M1_M8_GNG_G2  (Golgi)

4672. PAS chr1-4 0017 OG M1 M8 GLNG Golgi N linked glycosylation III sec MPoLII complex
   12 GDP-D-mannose + PAS_chr1-4_0017_OG_M1_M8_GNG_G2 => 12 GDP + PAS_chr1-4_0017_OG_M1_M8_GNG_G3  (Golgi)

4673. PAS chr1-4 0017 OG M1 M8 GLNG Golgi N linked glycosylation II sec Mnn2pA complex
   0.4 GDP-D-mannose + PAS_chr1-4_0017_OG_M1_M8_GNG_G3 => 0.4 GDP + PAS_chr1-4_0017_OG_M1_M8_GNG_G4  (Golgi)

4674. PAS chr1-4 0017 OG M1 M8 GNG G4 GLOG Golgi O linked manosylation I sec KTR complex
   4 GDP-D-mannose + PAS_chr1-4_0017_OG_M1_M8_GNG_G4 => 4 GDP + PAS_chr1-4_0017_OG_M1_M8_GNG_G4_GOG_G1  (Golgi)

4675. PAS_chr1-4_0017_OG_M1_M8_GNG_G4_GOG_G1 Mature
   PAS_chr1-4_0017_OG_M1_M8_GNG_G4_GOG_G1 => PAS_chr1-4_0017_OG_M1_M8_GNG_G4_GOG_G1_mature  (Golgi)

4676. PAS chr1-4 0017 OG M1 M8 GLNG Golgi N linked glycosylation II sec Mnn2pB complex
   0.4 GDP-D-mannose + PAS_chr1-4_0017_OG_M1_M8_GNG_G3 => 0.4 GDP + PAS_chr1-4_0017_OG_M1_M8_GNG_G4  (Golgi)

4677. PAS chr1-4 0017 OG M1 M8 GLNG Golgi N linked glycosylation II sec Mnn2pC complex
   0.4 GDP-D-mannose + PAS_chr1-4_0017_OG_M1_M8_GNG_G3 => 0.4 GDP + PAS_chr1-4_0017_OG_M1_M8_GNG_G4  (Golgi)

4678. PAS_chr1-4_0019 folding into m
   PAS_chr1-4_0019_peptide => PAS_chr1-4_0019_folding  (mitochondrion)

4679. PAS_chr1-4_0019 Misfolding
   PAS_chr1-4_0019_folding => PAS_chr1-4_0019_misfolding  (mitochondrion)

4680. PAS_chr1-4_0019 Misfolding
   PAS_chr1-4_0019_misfolding => PAS_chr1-4_0019_subunit  (mitochondrion)

4681. PAS_chr1-4_0039 folding into m
   PAS_chr1-4_0039_peptide => PAS_chr1-4_0039_folding  (mitochondrion)

4682. PAS_chr1-4_0039 Misfolding
   PAS_chr1-4_0039_folding => PAS_chr1-4_0039_misfolding  (mitochondrion)

4683. PAS_chr1-4_0039 Misfolding
   PAS_chr1-4_0039_misfolding => PAS_chr1-4_0039_subunit  (mitochondrion)

4684. PAS_chr1-4_0050_degradation_misfolding_c
   PAS_chr1-4_0050_misfolding => PAS_chr1-4_0050_subunit  (cytoplasm)

4685. r_PAS_chr1-4_0050_subunit_degradation
   518 H2O + 518 ATP + PAS_chr1-4_0050_subunit => 518 H+ + 518 Phosphate + 16 L-Glutamine + 25 L-Glutamate + 518 ADP + 14 L-Methionine + 23 L-Serine + 19 L-Alanine + 30 L-Aspartate + 18 Glycine + 23 L-Asparagine + 16 L-Arginine + 13 L-Tryptophan + 27 L-Phenylalanine + 30 L-Lysine + 28 L-Tyrosine + 24 L-Threonine + 5 L-Cysteine + 23 L-Leucine + 11 L-Histidine + 21 L-Valine + 15 L-Proline + 19 L-Isoleucine  (cytoplasm)

4686. PAS chr1-4 0050 M8 GLNG Golgi N linked glycosylation I sec Och1p complex
   GDP-D-mannose + PAS_chr1-4_0050_M8 => GDP + PAS_chr1-4_0050_M8_GNG_G1  (Golgi)

4687. PAS chr1-4 0050 M8 GLNG Golgi N linked glycosylation II sec MPOLI complex
   1.8 GDP-D-mannose + PAS_chr1-4_0050_M8_GNG_G1 => 1.8 GDP + PAS_chr1-4_0050_M8_GNG_G2  (Golgi)

4688. PAS chr1-4 0050 M8 GLNG Golgi N linked glycosylation III sec MPoLII complex
   6 GDP-D-mannose + PAS_chr1-4_0050_M8_GNG_G2 => 6 GDP + PAS_chr1-4_0050_M8_GNG_G3  (Golgi)

4689. PAS chr1-4 0050 M8 GLNG Golgi N linked glycosylation II sec Mnn2pA complex
   0.2 GDP-D-mannose + PAS_chr1-4_0050_M8_GNG_G3 => 0.2 GDP + PAS_chr1-4_0050_M8_GNG_G4  (Golgi)

4690. PAS_chr1-4_0050_M8_GNG_G4 Mature
   PAS_chr1-4_0050_M8_GNG_G4 => PAS_chr1-4_0050_M8_GNG_G4_mature  (Golgi)

4691. PAS chr1-4 0050 M8 GLNG Golgi N linked glycosylation II sec Mnn2pB complex
   0.2 GDP-D-mannose + PAS_chr1-4_0050_M8_GNG_G3 => 0.2 GDP + PAS_chr1-4_0050_M8_GNG_G4  (Golgi)

4692. PAS chr1-4 0050 M8 GLNG Golgi N linked glycosylation II sec Mnn2pC complex
   0.2 GDP-D-mannose + PAS_chr1-4_0050_M8_GNG_G3 => 0.2 GDP + PAS_chr1-4_0050_M8_GNG_G4  (Golgi)

4693. PAS_chr1-4_0058 folding into m
   PAS_chr1-4_0058_peptide => PAS_chr1-4_0058_folding  (mitochondrion)

4694. PAS_chr1-4_0058 Misfolding
   PAS_chr1-4_0058_folding => PAS_chr1-4_0058_misfolding  (mitochondrion)

4695. PAS_chr1-4_0058 Misfolding
   PAS_chr1-4_0058_misfolding => PAS_chr1-4_0058_subunit  (mitochondrion)

4696. PAS_chr1-4_0064_degradation_misfolding_c
   PAS_chr1-4_0064_misfolding => PAS_chr1-4_0064_subunit  (cytoplasm)

4697. r_PAS_chr1-4_0064_subunit_degradation
   665 H2O + 665 ATP + PAS_chr1-4_0064_subunit => 665 H+ + 665 Phosphate + 18 L-Glutamine + 30 L-Glutamate + 665 ADP + 9 L-Methionine + 45 L-Serine + 21 L-Alanine + 22 L-Aspartate + 30 Glycine + 20 L-Asparagine + 19 L-Arginine + 6 L-Tryptophan + 26 L-Phenylalanine + 32 L-Lysine + 21 L-Tyrosine + 39 L-Threonine + 10 L-Cysteine + 54 L-Leucine + 11 L-Histidine + 40 L-Valine + 23 L-Proline + 37 L-Isoleucine  (cytoplasm)

4698. PAS chr1-4 0064 GPI G6 M8 GLNG Golgi N linked glycosylation I sec Och1p complex
   GDP-D-mannose + PAS_chr1-4_0064_GPI_G6_M8 => GDP + PAS_chr1-4_0064_GPI_G6_M8_GNG_G1  (Golgi)

4699. PAS chr1-4 0064 GPI G6 M8 GLNG Golgi N linked glycosylation II sec MPOLI complex
   1.8 GDP-D-mannose + PAS_chr1-4_0064_GPI_G6_M8_GNG_G1 => 1.8 GDP + PAS_chr1-4_0064_GPI_G6_M8_GNG_G2  (Golgi)

4700. PAS chr1-4 0064 GPI G6 M8 GLNG Golgi N linked glycosylation III sec MPoLII complex
   6 GDP-D-mannose + PAS_chr1-4_0064_GPI_G6_M8_GNG_G2 => 6 GDP + PAS_chr1-4_0064_GPI_G6_M8_GNG_G3  (Golgi)

4701. PAS chr1-4 0064 GPI G6 M8 GLNG Golgi N linked glycosylation II sec Mnn2pA complex
   0.2 GDP-D-mannose + PAS_chr1-4_0064_GPI_G6_M8_GNG_G3 => 0.2 GDP + PAS_chr1-4_0064_GPI_G6_M8_GNG_G4  (Golgi)

4702. PAS_chr1-4_0064_GPI_G6_M8_GNG_G4 Mature
   PAS_chr1-4_0064_GPI_G6_M8_GNG_G4 => PAS_chr1-4_0064_GPI_G6_M8_GNG_G4_mature  (Golgi)

4703. PAS chr1-4 0064 GPI G6 M8 GLNG Golgi N linked glycosylation II sec Mnn2pB complex
   0.2 GDP-D-mannose + PAS_chr1-4_0064_GPI_G6_M8_GNG_G3 => 0.2 GDP + PAS_chr1-4_0064_GPI_G6_M8_GNG_G4  (Golgi)

4704. PAS chr1-4 0064 GPI G6 M8 GLNG Golgi N linked glycosylation II sec Mnn2pC complex
   0.2 GDP-D-mannose + PAS_chr1-4_0064_GPI_G6_M8_GNG_G3 => 0.2 GDP + PAS_chr1-4_0064_GPI_G6_M8_GNG_G4  (Golgi)

4705. PAS_chr1-4_0064_GPI_G6_M8_GNG_G4_mature_GLER3_final demand
   PAS_chr1-4_0064_mature => PAS_chr1-4_0064_folding  (endoplasmic reticulum)

4706. PAS_chr1-4_0071 folding into m
   PAS_chr1-4_0071_peptide => PAS_chr1-4_0071_folding  (mitochondrion)

4707. PAS_chr1-4_0071 Misfolding
   PAS_chr1-4_0071_folding => PAS_chr1-4_0071_misfolding  (mitochondrion)

4708. PAS_chr1-4_0071 Misfolding
   PAS_chr1-4_0071_misfolding => PAS_chr1-4_0071_subunit  (mitochondrion)

4709. PAS_chr1-4_0080_degradation_misfolding_c
   PAS_chr1-4_0080_misfolding => PAS_chr1-4_0080_subunit  (cytoplasm)

4710. r_PAS_chr1-4_0080_subunit_degradation
   816 H2O + 816 ATP + PAS_chr1-4_0080_subunit => 816 H+ + 816 Phosphate + 20 L-Glutamine + 38 L-Glutamate + 816 ADP + 15 L-Methionine + 36 L-Serine + 33 L-Alanine + 37 L-Aspartate + 35 Glycine + 32 L-Asparagine + 33 L-Arginine + 9 L-Tryptophan + 39 L-Phenylalanine + 40 L-Lysine + 29 L-Tyrosine + 37 L-Threonine + 14 L-Cysteine + 52 L-Leucine + 19 L-Histidine + 55 L-Valine + 25 L-Proline + 31 L-Isoleucine  (cytoplasm)

4711. PAS chr1-4 0080 M8 GLNG Golgi N linked glycosylation I sec Och1p complex
   GDP-D-mannose + PAS_chr1-4_0080_M8 => GDP + PAS_chr1-4_0080_M8_GNG_G1  (Golgi)

4712. PAS chr1-4 0080 M8 GLNG Golgi N linked glycosylation II sec MPOLI complex
   1.8 GDP-D-mannose + PAS_chr1-4_0080_M8_GNG_G1 => 1.8 GDP + PAS_chr1-4_0080_M8_GNG_G2  (Golgi)

4713. PAS chr1-4 0080 M8 GLNG Golgi N linked glycosylation III sec MPoLII complex
   6 GDP-D-mannose + PAS_chr1-4_0080_M8_GNG_G2 => 6 GDP + PAS_chr1-4_0080_M8_GNG_G3  (Golgi)

4714. PAS chr1-4 0080 M8 GLNG Golgi N linked glycosylation II sec Mnn2pA complex
   0.2 GDP-D-mannose + PAS_chr1-4_0080_M8_GNG_G3 => 0.2 GDP + PAS_chr1-4_0080_M8_GNG_G4  (Golgi)

4715. PAS_chr1-4_0080_M8_GNG_G4 Mature
   PAS_chr1-4_0080_M8_GNG_G4 => PAS_chr1-4_0080_M8_GNG_G4_mature  (Golgi)

4716. PAS chr1-4 0080 M8 GLNG Golgi N linked glycosylation II sec Mnn2pB complex
   0.2 GDP-D-mannose + PAS_chr1-4_0080_M8_GNG_G3 => 0.2 GDP + PAS_chr1-4_0080_M8_GNG_G4  (Golgi)

4717. PAS chr1-4 0080 M8 GLNG Golgi N linked glycosylation II sec Mnn2pC complex
   0.2 GDP-D-mannose + PAS_chr1-4_0080_M8_GNG_G3 => 0.2 GDP + PAS_chr1-4_0080_M8_GNG_G4  (Golgi)

4718. PAS_chr1-4_0080_M8_GNG_G4_mature_GLER3_final demand
   PAS_chr1-4_0080_mature => PAS_chr1-4_0080_folding  (endoplasmic reticulum)

4719. PAS_chr1-4_0090_degradation_misfolding_c
   PAS_chr1-4_0090_misfolding => PAS_chr1-4_0090_subunit  (cytoplasm)

4720. r_PAS_chr1-4_0090_subunit_degradation
   783 H2O + 783 ATP + PAS_chr1-4_0090_subunit => 783 H+ + 783 Phosphate + 11 L-Glutamine + 34 L-Glutamate + 783 ADP + 22 L-Methionine + 41 L-Serine + 47 L-Alanine + 19 L-Aspartate + 38 Glycine + 25 L-Asparagine + 21 L-Arginine + 10 L-Tryptophan + 35 L-Phenylalanine + 26 L-Lysine + 32 L-Tyrosine + 32 L-Threonine + 12 L-Cysteine + 70 L-Leucine + 4 L-Histidine + 40 L-Valine + 42 L-Proline + 43 L-Isoleucine  (cytoplasm)

4721. PAS chr1-4 0090 OG M1 M8 GLNG Golgi N linked glycosylation I sec Och1p complex
   GDP-D-mannose + PAS_chr1-4_0090_OG_M1_M8 => GDP + PAS_chr1-4_0090_OG_M1_M8_GNG_G1  (Golgi)

4722. PAS chr1-4 0090 OG M1 M8 GLNG Golgi N linked glycosylation II sec MPOLI complex
   1.8 GDP-D-mannose + PAS_chr1-4_0090_OG_M1_M8_GNG_G1 => 1.8 GDP + PAS_chr1-4_0090_OG_M1_M8_GNG_G2  (Golgi)

4723. PAS chr1-4 0090 OG M1 M8 GLNG Golgi N linked glycosylation III sec MPoLII complex
   6 GDP-D-mannose + PAS_chr1-4_0090_OG_M1_M8_GNG_G2 => 6 GDP + PAS_chr1-4_0090_OG_M1_M8_GNG_G3  (Golgi)

4724. PAS chr1-4 0090 OG M1 M8 GLNG Golgi N linked glycosylation II sec Mnn2pA complex
   0.2 GDP-D-mannose + PAS_chr1-4_0090_OG_M1_M8_GNG_G3 => 0.2 GDP + PAS_chr1-4_0090_OG_M1_M8_GNG_G4  (Golgi)

4725. PAS chr1-4 0090 OG M1 M8 GNG G4 GLOG Golgi O linked manosylation I sec KTR complex
   4 GDP-D-mannose + PAS_chr1-4_0090_OG_M1_M8_GNG_G4 => 4 GDP + PAS_chr1-4_0090_OG_M1_M8_GNG_G4_GOG_G1  (Golgi)

4726. PAS_chr1-4_0090_OG_M1_M8_GNG_G4_GOG_G1 Mature
   PAS_chr1-4_0090_OG_M1_M8_GNG_G4_GOG_G1 => PAS_chr1-4_0090_OG_M1_M8_GNG_G4_GOG_G1_mature  (Golgi)

4727. PAS chr1-4 0090 OG M1 M8 GLNG Golgi N linked glycosylation II sec Mnn2pB complex
   0.2 GDP-D-mannose + PAS_chr1-4_0090_OG_M1_M8_GNG_G3 => 0.2 GDP + PAS_chr1-4_0090_OG_M1_M8_GNG_G4  (Golgi)

4728. PAS chr1-4 0090 OG M1 M8 GLNG Golgi N linked glycosylation II sec Mnn2pC complex
   0.2 GDP-D-mannose + PAS_chr1-4_0090_OG_M1_M8_GNG_G3 => 0.2 GDP + PAS_chr1-4_0090_OG_M1_M8_GNG_G4  (Golgi)

4729. PAS_chr1-4_0093_degradation_misfolding_c
   PAS_chr1-4_0093_misfolding => PAS_chr1-4_0093_subunit  (cytoplasm)

4730. r_PAS_chr1-4_0093_subunit_degradation
   1129 H2O + 1129 ATP + PAS_chr1-4_0093_subunit => 1129 H+ + 1129 Phosphate + 29 L-Glutamine + 44 L-Glutamate + 1129 ADP + 19 L-Methionine + 68 L-Serine + 25 L-Alanine + 44 L-Aspartate + 42 Glycine + 59 L-Asparagine + 28 L-Arginine + 20 L-Tryptophan + 57 L-Phenylalanine + 59 L-Lysine + 34 L-Tyrosine + 42 L-Threonine + 7 L-Cysteine + 113 L-Leucine + 21 L-Histidine + 61 L-Valine + 23 L-Proline + 75 L-Isoleucine  (cytoplasm)

4731. PAS chr1-4 0093 M8 GLNG Golgi N linked glycosylation I sec Och1p complex
   3 GDP-D-mannose + PAS_chr1-4_0093_M8 => 3 GDP + PAS_chr1-4_0093_M8_GNG_G1  (Golgi)

4732. PAS chr1-4 0093 M8 GLNG Golgi N linked glycosylation II sec MPOLI complex
   5.4 GDP-D-mannose + PAS_chr1-4_0093_M8_GNG_G1 => 5.4 GDP + PAS_chr1-4_0093_M8_GNG_G2  (Golgi)

4733. PAS chr1-4 0093 M8 GLNG Golgi N linked glycosylation III sec MPoLII complex
   18 GDP-D-mannose + PAS_chr1-4_0093_M8_GNG_G2 => 18 GDP + PAS_chr1-4_0093_M8_GNG_G3  (Golgi)

4734. PAS chr1-4 0093 M8 GLNG Golgi N linked glycosylation II sec Mnn2pA complex
   0.6 GDP-D-mannose + PAS_chr1-4_0093_M8_GNG_G3 => 0.6 GDP + PAS_chr1-4_0093_M8_GNG_G4  (Golgi)

4735. PAS_chr1-4_0093_M8_GNG_G4 Mature
   PAS_chr1-4_0093_M8_GNG_G4 => PAS_chr1-4_0093_M8_GNG_G4_mature  (Golgi)

4736. PAS chr1-4 0093 M8 GLNG Golgi N linked glycosylation II sec Mnn2pB complex
   0.6 GDP-D-mannose + PAS_chr1-4_0093_M8_GNG_G3 => 0.6 GDP + PAS_chr1-4_0093_M8_GNG_G4  (Golgi)

4737. PAS chr1-4 0093 M8 GLNG Golgi N linked glycosylation II sec Mnn2pC complex
   0.6 GDP-D-mannose + PAS_chr1-4_0093_M8_GNG_G3 => 0.6 GDP + PAS_chr1-4_0093_M8_GNG_G4  (Golgi)

4738. PAS_chr1-4_0104 folding into m
   PAS_chr1-4_0104_peptide => PAS_chr1-4_0104_folding  (mitochondrion)

4739. PAS_chr1-4_0104 Misfolding
   PAS_chr1-4_0104_folding => PAS_chr1-4_0104_misfolding  (mitochondrion)

4740. PAS_chr1-4_0104 Misfolding
   PAS_chr1-4_0104_misfolding => PAS_chr1-4_0104_subunit  (mitochondrion)

4741. PAS_chr1-4_0124 folding into m
   PAS_chr1-4_0124_peptide => PAS_chr1-4_0124_folding  (mitochondrion)

4742. PAS_chr1-4_0124 Misfolding
   PAS_chr1-4_0124_folding => PAS_chr1-4_0124_misfolding  (mitochondrion)

4743. PAS_chr1-4_0124 Misfolding
   PAS_chr1-4_0124_misfolding => PAS_chr1-4_0124_subunit  (mitochondrion)

4744. PAS_chr1-4_0149_degradation_misfolding_c
   PAS_chr1-4_0149_misfolding => PAS_chr1-4_0149_subunit  (cytoplasm)

4745. r_PAS_chr1-4_0149_subunit_degradation
   413 H2O + 413 ATP + PAS_chr1-4_0149_subunit => 413 H+ + 413 Phosphate + 12 L-Glutamine + 20 L-Glutamate + 413 ADP + 6 L-Methionine + 37 L-Serine + 19 L-Alanine + 13 L-Aspartate + 22 Glycine + 8 L-Asparagine + 10 L-Arginine + 19 L-Phenylalanine + 24 L-Lysine + 16 L-Tyrosine + 14 L-Threonine + 7 L-Cysteine + 22 L-Leucine + 4 L-Histidine + 23 L-Valine + 13 L-Proline + 30 L-Isoleucine  (cytoplasm)

4746. PAS chr1-4 0149 OG M1 GLOG Golgi O linked manosylation I sec KTR complex
   8 GDP-D-mannose + PAS_chr1-4_0149_OG_M1 => 8 GDP + PAS_chr1-4_0149_OG_M1_GOG_G1  (Golgi)

4747. PAS_chr1-4_0149_OG_M1_GOG_G1 Mature
   PAS_chr1-4_0149_OG_M1_GOG_G1 => PAS_chr1-4_0149_OG_M1_GOG_G1_mature  (Golgi)

4748. PAS chr1-4 0187 ERAD misfold sec Kar2p complex
   4 ATP + 4 H2O + PAS_chr1-4_0187 => 4 ADP + 4 Phosphate + 4 H+ + PAS_chr1-4_0187_misf  (endoplasmic reticulum)

4749. PAS_chr1-4_0187_ERAD2B
   PAS_chr1-4_0187_misf => PAS_chr1-4_0187_misf_G1  (endoplasmic reticulum)

4750. PAS_chr1-4_0187_ER no real function3
   PAS_chr1-4_0187_misf_G1 => PAS_chr1-4_0187_misf_G2  (endoplasmic reticulum)

4751. PAS_chr1-4_0187_ER no real function4
   PAS_chr1-4_0187_misf_G2 => PAS_chr1-4_0187_misf_G3  (endoplasmic reticulum)

4752. PAS chr1-4 0187 GPImisfoldII
   PAS_chr1-4_0187_misf_G3 => PAS_chr1-4_0187_misf_G4  (endoplasmic reticulum)

4753. PAS chr1-4 0187 sec Ubc6p Ubc7p Hrd1p Hrd3p Der1p complex
   PAS_chr1-4_0187_misf_G4 => PAS_chr1-4_0187_misf_G5  (endoplasmic reticulum)

4754. PAS_chr1-4_0187_ERADM2_sec_Ubc6p_Ubc7p_Doa10p_complex
   PAS_chr1-4_0187_misf_G4 => PAS_chr1-4_0187_misf_G5  (endoplasmic reticulum)

4755. PAS_chr1-4_0187_cycle_accumulation
   PAS_chr1-4_0187_misf => PAS_chr1-4_0187_misf2  (endoplasmic reticulum)

4756. PAS chr1-4 0187 cycle accumulation sec acc kar2p complex
   40 ATP + 40 H2O + PAS_chr1-4_0187_misf2 => 40 ADP + 40 Phosphate + 40 H+ + PAS_chr1-4_0187_misfolding_acc  (endoplasmic reticulum)

4757. PAS chr1-4 0187 ERAD sec Dsk2p Rad23p Uba1p complex
   PAS_chr1-4_0187_misf_G6 => PAS_chr1-4_0187_misfolding  (cytoplasm)

4758. PAS_chr1-4_0187_degradation_misfolding_c
   PAS_chr1-4_0187_misfolding => PAS_chr1-4_0187_subunit  (cytoplasm)

4759. r_PAS_chr1-4_0187_subunit_degradation
   195 H2O + 195 ATP + PAS_chr1-4_0187_subunit => 195 H+ + 195 Phosphate + 2 L-Glutamine + 6 L-Glutamate + 195 ADP + 4 L-Methionine + 7 L-Serine + 5 L-Alanine + 11 L-Aspartate + 11 Glycine + 8 L-Asparagine + 8 L-Arginine + 2 L-Tryptophan + 3 L-Phenylalanine + 13 L-Lysine + 7 L-Tyrosine + 9 L-Threonine + 22 L-Leucine + 3 L-Histidine + 17 L-Valine + 6 L-Proline + 7 L-Isoleucine  (cytoplasm)

4760. PAS_chr1-4_0187_COPII_TransM_ERGL1B_sec_Sec12p_Sar1p_Sec23p_Sec24p_Bet1p_Bos1p_complex Pre budding complex forming for soluble proteins
   H2O + GTP + PAS_chr1-4_0187 => Phosphate + H+ + GDP + PAS_chr1-4_0187_COP_coated  (endoplasmic reticulum)

4761. PAS_chr1-4_0187_COPII_TransM_ERGL1B_sec_Sec12p_Sar1p_Shl23p_Lst1p_Bet1p_Bos1p_complex Pre budding complex forming for soluble proteins
   H2O + GTP + PAS_chr1-4_0187 => Phosphate + H+ + GDP + PAS_chr1-4_0187_COP_coated  (endoplasmic reticulum)

4762. PAS_chr1-4_0187 Mature
   PAS_chr1-4_0187 => PAS_chr1-4_0187_mature  (Golgi)

4763. PAS_chr1-4_0194_degradation_misfolding_c
   PAS_chr1-4_0194_misfolding => PAS_chr1-4_0194_subunit  (cytoplasm)

4764. r_PAS_chr1-4_0194_subunit_degradation
   750 H2O + 750 ATP + PAS_chr1-4_0194_subunit => 750 H+ + 750 Phosphate + 16 L-Glutamine + 25 L-Glutamate + 750 ADP + 17 L-Methionine + 46 L-Serine + 48 L-Alanine + 18 L-Aspartate + 50 Glycine + 16 L-Asparagine + 21 L-Arginine + 10 L-Tryptophan + 44 L-Phenylalanine + 17 L-Lysine + 27 L-Tyrosine + 27 L-Threonine + 10 L-Cysteine + 60 L-Leucine + 8 L-Histidine + 35 L-Valine + 34 L-Proline + 49 L-Isoleucine  (cytoplasm)

4765. PAS chr1-4 0194 M8 GLNG Golgi N linked glycosylation I sec Och1p complex
   GDP-D-mannose + PAS_chr1-4_0194_M8 => GDP + PAS_chr1-4_0194_M8_GNG_G1  (Golgi)

4766. PAS chr1-4 0194 M8 GLNG Golgi N linked glycosylation II sec MPOLI complex
   1.8 GDP-D-mannose + PAS_chr1-4_0194_M8_GNG_G1 => 1.8 GDP + PAS_chr1-4_0194_M8_GNG_G2  (Golgi)

4767. PAS chr1-4 0194 M8 GLNG Golgi N linked glycosylation III sec MPoLII complex
   6 GDP-D-mannose + PAS_chr1-4_0194_M8_GNG_G2 => 6 GDP + PAS_chr1-4_0194_M8_GNG_G3  (Golgi)

4768. PAS chr1-4 0194 M8 GLNG Golgi N linked glycosylation II sec Mnn2pA complex
   0.2 GDP-D-mannose + PAS_chr1-4_0194_M8_GNG_G3 => 0.2 GDP + PAS_chr1-4_0194_M8_GNG_G4  (Golgi)

4769. PAS_chr1-4_0194_M8_GNG_G4 Mature
   PAS_chr1-4_0194_M8_GNG_G4 => PAS_chr1-4_0194_M8_GNG_G4_mature  (Golgi)

4770. PAS chr1-4 0194 M8 GLNG Golgi N linked glycosylation II sec Mnn2pB complex
   0.2 GDP-D-mannose + PAS_chr1-4_0194_M8_GNG_G3 => 0.2 GDP + PAS_chr1-4_0194_M8_GNG_G4  (Golgi)

4771. PAS chr1-4 0194 M8 GLNG Golgi N linked glycosylation II sec Mnn2pC complex
   0.2 GDP-D-mannose + PAS_chr1-4_0194_M8_GNG_G3 => 0.2 GDP + PAS_chr1-4_0194_M8_GNG_G4  (Golgi)

4772. PAS_chr1-4_0207 folding into m
   PAS_chr1-4_0207_peptide => PAS_chr1-4_0207_folding  (mitochondrion)

4773. PAS_chr1-4_0207 Misfolding
   PAS_chr1-4_0207_folding => PAS_chr1-4_0207_misfolding  (mitochondrion)

4774. PAS_chr1-4_0207 Misfolding
   PAS_chr1-4_0207_misfolding => PAS_chr1-4_0207_subunit  (mitochondrion)

4775. PAS_chr1-4_0212 folding into n
   PAS_chr1-4_0212_peptide => PAS_chr1-4_0212_folding  (nucleus)

4776. PAS_chr1-4_0212 Misfolding
   PAS_chr1-4_0212_folding => PAS_chr1-4_0212_misfolding  (nucleus)

4777. PAS_chr1-4_0212 Misfolding
   PAS_chr1-4_0212_misfolding => PAS_chr1-4_0212_subunit  (nucleus)

4778. PAS_chr1-4_0215 folding into m
   PAS_chr1-4_0215_peptide => PAS_chr1-4_0215_folding  (mitochondrion)

4779. PAS_chr1-4_0215 Misfolding
   PAS_chr1-4_0215_folding => PAS_chr1-4_0215_misfolding  (mitochondrion)

4780. PAS_chr1-4_0215 Misfolding
   PAS_chr1-4_0215_misfolding => PAS_chr1-4_0215_subunit  (mitochondrion)

4781. PAS_chr1-4_0233_degradation_misfolding_c
   PAS_chr1-4_0233_misfolding => PAS_chr1-4_0233_subunit  (cytoplasm)

4782. r_PAS_chr1-4_0233_subunit_degradation
   1402 H2O + 1402 ATP + PAS_chr1-4_0233_subunit => 1402 H+ + 1402 Phosphate + 48 L-Glutamine + 56 L-Glutamate + 1402 ADP + 28 L-Methionine + 93 L-Serine + 58 L-Alanine + 62 L-Aspartate + 55 Glycine + 45 L-Asparagine + 49 L-Arginine + 12 L-Tryptophan + 49 L-Phenylalanine + 57 L-Lysine + 35 L-Tyrosine + 72 L-Threonine + 19 L-Cysteine + 123 L-Leucine + 22 L-Histidine + 81 L-Valine + 32 L-Proline + 84 L-Isoleucine  (cytoplasm)

4783. PAS chr1-4 0233 M8 GLNG Golgi N linked glycosylation I sec Och1p complex
   2 GDP-D-mannose + PAS_chr1-4_0233_M8 => 2 GDP + PAS_chr1-4_0233_M8_GNG_G1  (Golgi)

4784. PAS chr1-4 0233 M8 GLNG Golgi N linked glycosylation II sec MPOLI complex
   3.6 GDP-D-mannose + PAS_chr1-4_0233_M8_GNG_G1 => 3.6 GDP + PAS_chr1-4_0233_M8_GNG_G2  (Golgi)

4785. PAS chr1-4 0233 M8 GLNG Golgi N linked glycosylation III sec MPoLII complex
   12 GDP-D-mannose + PAS_chr1-4_0233_M8_GNG_G2 => 12 GDP + PAS_chr1-4_0233_M8_GNG_G3  (Golgi)

4786. PAS chr1-4 0233 M8 GLNG Golgi N linked glycosylation II sec Mnn2pA complex
   0.4 GDP-D-mannose + PAS_chr1-4_0233_M8_GNG_G3 => 0.4 GDP + PAS_chr1-4_0233_M8_GNG_G4  (Golgi)

4787. PAS_chr1-4_0233_M8_GNG_G4 Mature
   PAS_chr1-4_0233_M8_GNG_G4 => PAS_chr1-4_0233_M8_GNG_G4_mature  (Golgi)

4788. PAS chr1-4 0233 M8 GLNG Golgi N linked glycosylation II sec Mnn2pB complex
   0.4 GDP-D-mannose + PAS_chr1-4_0233_M8_GNG_G3 => 0.4 GDP + PAS_chr1-4_0233_M8_GNG_G4  (Golgi)

4789. PAS chr1-4 0233 M8 GLNG Golgi N linked glycosylation II sec Mnn2pC complex
   0.4 GDP-D-mannose + PAS_chr1-4_0233_M8_GNG_G3 => 0.4 GDP + PAS_chr1-4_0233_M8_GNG_G4  (Golgi)

4790. PAS_chr1-4_0243 folding into m
   PAS_chr1-4_0243_peptide => PAS_chr1-4_0243_folding  (mitochondrion)

4791. PAS_chr1-4_0243 Misfolding
   PAS_chr1-4_0243_folding => PAS_chr1-4_0243_misfolding  (mitochondrion)

4792. PAS_chr1-4_0243 Misfolding
   PAS_chr1-4_0243_misfolding => PAS_chr1-4_0243_subunit  (mitochondrion)

4793. PAS_chr1-4_0247 folding into n
   PAS_chr1-4_0247_peptide => PAS_chr1-4_0247_folding  (nucleus)

4794. PAS_chr1-4_0247 Misfolding
   PAS_chr1-4_0247_folding => PAS_chr1-4_0247_misfolding  (nucleus)

4795. PAS_chr1-4_0247 Misfolding
   PAS_chr1-4_0247_misfolding => PAS_chr1-4_0247_subunit  (nucleus)

4796. PAS_chr1-4_0254 folding into m
   PAS_chr1-4_0254_peptide => PAS_chr1-4_0254_folding  (mitochondrion)

4797. PAS_chr1-4_0254 Misfolding
   PAS_chr1-4_0254_folding => PAS_chr1-4_0254_misfolding  (mitochondrion)

4798. PAS_chr1-4_0254 Misfolding
   PAS_chr1-4_0254_misfolding => PAS_chr1-4_0254_subunit  (mitochondrion)

4799. PAS_chr1-4_0274_degradation_misfolding_c
   PAS_chr1-4_0274_misfolding => PAS_chr1-4_0274_subunit  (cytoplasm)

4800. r_PAS_chr1-4_0274_subunit_degradation
   167 H2O + 167 ATP + PAS_chr1-4_0274_subunit => 167 H+ + 167 Phosphate + 5 L-Glutamine + 9 L-Glutamate + 167 ADP + 4 L-Methionine + 9 L-Serine + 7 L-Alanine + 9 L-Aspartate + 8 Glycine + 9 L-Asparagine + 17 L-Arginine + 3 L-Tryptophan + 2 L-Phenylalanine + 9 L-Lysine + 6 L-Tyrosine + 8 L-Threonine + 4 L-Leucine + 2 L-Histidine + 5 L-Valine + 6 L-Proline + 8 L-Isoleucine  (cytoplasm)

4801. PAS chr1-4 0274 OG M1 M8 GLNG Golgi N linked glycosylation I sec Och1p complex
   GDP-D-mannose + PAS_chr1-4_0274_OG_M1_M8 => GDP + PAS_chr1-4_0274_OG_M1_M8_GNG_G1  (Golgi)

4802. PAS chr1-4 0274 OG M1 M8 GLNG Golgi N linked glycosylation II sec MPOLI complex
   1.8 GDP-D-mannose + PAS_chr1-4_0274_OG_M1_M8_GNG_G1 => 1.8 GDP + PAS_chr1-4_0274_OG_M1_M8_GNG_G2  (Golgi)

4803. PAS chr1-4 0274 OG M1 M8 GLNG Golgi N linked glycosylation III sec MPoLII complex
   6 GDP-D-mannose + PAS_chr1-4_0274_OG_M1_M8_GNG_G2 => 6 GDP + PAS_chr1-4_0274_OG_M1_M8_GNG_G3  (Golgi)

4804. PAS chr1-4 0274 OG M1 M8 GLNG Golgi N linked glycosylation II sec Mnn2pA complex
   0.2 GDP-D-mannose + PAS_chr1-4_0274_OG_M1_M8_GNG_G3 => 0.2 GDP + PAS_chr1-4_0274_OG_M1_M8_GNG_G4  (Golgi)

4805. PAS chr1-4 0274 OG M1 M8 GNG G4 GLOG Golgi O linked manosylation I sec KTR complex
   2 GDP-D-mannose + PAS_chr1-4_0274_OG_M1_M8_GNG_G4 => 2 GDP + PAS_chr1-4_0274_OG_M1_M8_GNG_G4_GOG_G1  (Golgi)

4806. PAS_chr1-4_0274_OG_M1_M8_GNG_G4_GOG_G1 Mature
   PAS_chr1-4_0274_OG_M1_M8_GNG_G4_GOG_G1 => PAS_chr1-4_0274_OG_M1_M8_GNG_G4_GOG_G1_mature  (Golgi)

4807. PAS chr1-4 0274 OG M1 M8 GLNG Golgi N linked glycosylation II sec Mnn2pB complex
   0.2 GDP-D-mannose + PAS_chr1-4_0274_OG_M1_M8_GNG_G3 => 0.2 GDP + PAS_chr1-4_0274_OG_M1_M8_GNG_G4  (Golgi)

4808. PAS chr1-4 0274 OG M1 M8 GLNG Golgi N linked glycosylation II sec Mnn2pC complex
   0.2 GDP-D-mannose + PAS_chr1-4_0274_OG_M1_M8_GNG_G3 => 0.2 GDP + PAS_chr1-4_0274_OG_M1_M8_GNG_G4  (Golgi)

4809. PAS_chr1-4_0287 folding into n
   PAS_chr1-4_0287_peptide => PAS_chr1-4_0287_folding  (nucleus)

4810. PAS_chr1-4_0287 Misfolding
   PAS_chr1-4_0287_folding => PAS_chr1-4_0287_misfolding  (nucleus)

4811. PAS_chr1-4_0287 Misfolding
   PAS_chr1-4_0287_misfolding => PAS_chr1-4_0287_subunit  (nucleus)

4812. PAS_chr1-4_0299 folding into m
   PAS_chr1-4_0299_peptide => PAS_chr1-4_0299_folding  (mitochondrion)

4813. PAS_chr1-4_0299 Misfolding
   PAS_chr1-4_0299_folding => PAS_chr1-4_0299_misfolding  (mitochondrion)

4814. PAS_chr1-4_0299 Misfolding
   PAS_chr1-4_0299_misfolding => PAS_chr1-4_0299_subunit  (mitochondrion)

4815. PAS_chr1-4_0304 folding into p
   PAS_chr1-4_0304_peptide => PAS_chr1-4_0304_folding  (peroxisome)

4816. PAS_chr1-4_0304 Misfolding
   PAS_chr1-4_0304_folding => PAS_chr1-4_0304_misfolding  (peroxisome)

4817. PAS_chr1-4_0304 Misfolding
   PAS_chr1-4_0304_misfolding => PAS_chr1-4_0304_subunit  (peroxisome)

4818. PAS_chr1-4_0313 folding into m
   PAS_chr1-4_0313_peptide => PAS_chr1-4_0313_folding  (mitochondrion)

4819. PAS_chr1-4_0313 Misfolding
   PAS_chr1-4_0313_folding => PAS_chr1-4_0313_misfolding  (mitochondrion)

4820. PAS_chr1-4_0313 Misfolding
   PAS_chr1-4_0313_misfolding => PAS_chr1-4_0313_subunit  (mitochondrion)

4821. PAS_chr1-4_0324 folding into n
   PAS_chr1-4_0324_peptide => PAS_chr1-4_0324_folding  (nucleus)

4822. PAS_chr1-4_0324 Misfolding
   PAS_chr1-4_0324_folding => PAS_chr1-4_0324_misfolding  (nucleus)

4823. PAS_chr1-4_0324 Misfolding
   PAS_chr1-4_0324_misfolding => PAS_chr1-4_0324_subunit  (nucleus)

4824. PAS chr1-4 0325 ERAD misfold sec Kar2p complex
   23 ATP + 23 H2O + PAS_chr1-4_0325 => 23 ADP + 23 Phosphate + 23 H+ + PAS_chr1-4_0325_misf  (endoplasmic reticulum)

4825. PAS_chr1-4_0325_ERAD2B
   PAS_chr1-4_0325_misf => PAS_chr1-4_0325_misf_G1  (endoplasmic reticulum)

4826. PAS_chr1-4_0325_ER no real function3
   PAS_chr1-4_0325_misf_G1 => PAS_chr1-4_0325_misf_G2  (endoplasmic reticulum)

4827. PAS_chr1-4_0325_ER no real function4
   PAS_chr1-4_0325_misf_G2 => PAS_chr1-4_0325_misf_G3  (endoplasmic reticulum)

4828. PAS chr1-4 0325 GPImisfoldII
   PAS_chr1-4_0325_misf_G3 => PAS_chr1-4_0325_misf_G4  (endoplasmic reticulum)

4829. PAS_chr1-4_0325_Survaliancecplx formation of misfoled protein_Yos9p_Hrd3p_Hrd1p_Usa1p_Der1p
   PAS_chr1-4_0325_misf_G4 => PAS_chr1-4_0325_misf_G5  (endoplasmic reticulum)

4830. PAS_chr1-4_0325_cycle_accumulation
   PAS_chr1-4_0325_misf => PAS_chr1-4_0325_misf2  (endoplasmic reticulum)

4831. PAS chr1-4 0325 cycle accumulation sec acc kar2p complex
   230 ATP + 230 H2O + PAS_chr1-4_0325_misf2 => 230 ADP + 230 Phosphate + 230 H+ + PAS_chr1-4_0325_misfolding_acc  (endoplasmic reticulum)

4832. PAS chr1-4 0325 ERAD sec Dsk2p Rad23p Uba1p complex
   PAS_chr1-4_0325_misf_G6 => PAS_chr1-4_0325_misfolding  (cytoplasm)

4833. PAS_chr1-4_0325_degradation_misfolding_c
   PAS_chr1-4_0325_misfolding => PAS_chr1-4_0325_subunit  (cytoplasm)

4834. r_PAS_chr1-4_0325_subunit_degradation
   1173 H2O + 1173 ATP + PAS_chr1-4_0325_subunit => 1173 H+ + 1173 Phosphate + 29 L-Glutamine + 49 L-Glutamate + 1173 ADP + 33 L-Methionine + 82 L-Serine + 65 L-Alanine + 54 L-Aspartate + 60 Glycine + 43 L-Asparagine + 34 L-Arginine + 5 L-Tryptophan + 37 L-Phenylalanine + 52 L-Lysine + 22 L-Tyrosine + 53 L-Threonine + 10 L-Cysteine + 87 L-Leucine + 13 L-Histidine + 70 L-Valine + 35 L-Proline + 71 L-Isoleucine  (cytoplasm)

4835. PAS_chr1-4_0325_COPII_TransM_ERGL1B_sec_Sec12p_Sar1p_Sec23p_Sec24p_Bet1p_Bos1p_complex Pre budding complex forming for soluble proteins
   H2O + GTP + PAS_chr1-4_0325 => Phosphate + H+ + GDP + PAS_chr1-4_0325_COP_coated  (endoplasmic reticulum)

4836. PAS_chr1-4_0325_COPII_TransM_ERGL1B_sec_Sec12p_Sar1p_Shl23p_Lst1p_Bet1p_Bos1p_complex Pre budding complex forming for soluble proteins
   H2O + GTP + PAS_chr1-4_0325 => Phosphate + H+ + GDP + PAS_chr1-4_0325_COP_coated  (endoplasmic reticulum)

4837. PAS_chr1-4_0325 Mature
   PAS_chr1-4_0325 => PAS_chr1-4_0325_mature  (Golgi)

4838. PAS_chr1-4_0359 folding into n
   PAS_chr1-4_0359_peptide => PAS_chr1-4_0359_folding  (nucleus)

4839. PAS_chr1-4_0359 Misfolding
   PAS_chr1-4_0359_folding => PAS_chr1-4_0359_misfolding  (nucleus)

4840. PAS_chr1-4_0359 Misfolding
   PAS_chr1-4_0359_misfolding => PAS_chr1-4_0359_subunit  (nucleus)

4841. PAS chr1-4 0367 ERAD misfold sec Kar2p complex
   10 ATP + 10 H2O + PAS_chr1-4_0367 => 10 ADP + 10 Phosphate + 10 H+ + PAS_chr1-4_0367_misf  (endoplasmic reticulum)

4842. PAS_chr1-4_0367_ERAD2B
   PAS_chr1-4_0367_misf => PAS_chr1-4_0367_misf_G1  (endoplasmic reticulum)

4843. PAS_chr1-4_0367_ER no real function3
   PAS_chr1-4_0367_misf_G1 => PAS_chr1-4_0367_misf_G2  (endoplasmic reticulum)

4844. PAS_chr1-4_0367_ER no real function4
   PAS_chr1-4_0367_misf_G2 => PAS_chr1-4_0367_misf_G3  (endoplasmic reticulum)

4845. PAS chr1-4 0367 GPImisfoldII
   PAS_chr1-4_0367_misf_G3 => PAS_chr1-4_0367_misf_G4  (endoplasmic reticulum)

4846. PAS chr1-4 0367 sec Ubc6p Ubc7p Hrd1p Hrd3p Der1p complex
   PAS_chr1-4_0367_misf_G4 => PAS_chr1-4_0367_misf_G5  (endoplasmic reticulum)

4847. PAS_chr1-4_0367_ERADM2_sec_Ubc6p_Ubc7p_Doa10p_complex
   PAS_chr1-4_0367_misf_G4 => PAS_chr1-4_0367_misf_G5  (endoplasmic reticulum)

4848. PAS_chr1-4_0367_cycle_accumulation
   PAS_chr1-4_0367_misf => PAS_chr1-4_0367_misf2  (endoplasmic reticulum)

4849. PAS chr1-4 0367 cycle accumulation sec acc kar2p complex
   100 ATP + 100 H2O + PAS_chr1-4_0367_misf2 => 100 ADP + 100 Phosphate + 100 H+ + PAS_chr1-4_0367_misfolding_acc  (endoplasmic reticulum)

4850. PAS chr1-4 0367 ERAD sec Dsk2p Rad23p Uba1p complex
   PAS_chr1-4_0367_misf_G6 => PAS_chr1-4_0367_misfolding  (cytoplasm)

4851. PAS_chr1-4_0367_degradation_misfolding_c
   PAS_chr1-4_0367_misfolding => PAS_chr1-4_0367_subunit  (cytoplasm)

4852. r_PAS_chr1-4_0367_subunit_degradation
   499 H2O + 499 ATP + PAS_chr1-4_0367_subunit => 499 H+ + 499 Phosphate + 10 L-Glutamine + 15 L-Glutamate + 499 ADP + 11 L-Methionine + 21 L-Serine + 21 L-Alanine + 20 L-Aspartate + 22 Glycine + 15 L-Asparagine + 15 L-Arginine + 11 L-Tryptophan + 25 L-Phenylalanine + 22 L-Lysine + 23 L-Tyrosine + 22 L-Threonine + 5 L-Cysteine + 44 L-Leucine + 19 L-Histidine + 22 L-Valine + 17 L-Proline + 25 L-Isoleucine  (cytoplasm)

4853. PAS_chr1-4_0367_COPII_TransM_ERGL1B_sec_Sec12p_Sar1p_Sec23p_Sec24p_Bet1p_Bos1p_complex Pre budding complex forming for soluble proteins
   H2O + GTP + PAS_chr1-4_0367 => Phosphate + H+ + GDP + PAS_chr1-4_0367_COP_coated  (endoplasmic reticulum)

4854. PAS_chr1-4_0367_COPII_TransM_ERGL1B_sec_Sec12p_Sar1p_Shl23p_Lst1p_Bet1p_Bos1p_complex Pre budding complex forming for soluble proteins
   H2O + GTP + PAS_chr1-4_0367 => Phosphate + H+ + GDP + PAS_chr1-4_0367_COP_coated  (endoplasmic reticulum)

4855. PAS_chr1-4_0367 Mature
   PAS_chr1-4_0367 => PAS_chr1-4_0367_mature  (Golgi)

4856. PAS_chr1-4_0371 folding into m
   PAS_chr1-4_0371_peptide => PAS_chr1-4_0371_folding  (mitochondrion)

4857. PAS_chr1-4_0371 Misfolding
   PAS_chr1-4_0371_folding => PAS_chr1-4_0371_misfolding  (mitochondrion)

4858. PAS_chr1-4_0371 Misfolding
   PAS_chr1-4_0371_misfolding => PAS_chr1-4_0371_subunit  (mitochondrion)

4859. PAS_chr1-4_0381_degradation_misfolding_c
   PAS_chr1-4_0381_misfolding => PAS_chr1-4_0381_subunit  (cytoplasm)

4860. r_PAS_chr1-4_0381_subunit_degradation
   1280 H2O + 1280 ATP + PAS_chr1-4_0381_subunit => 1280 H+ + 1280 Phosphate + 32 L-Glutamine + 36 L-Glutamate + 1280 ADP + 28 L-Methionine + 67 L-Serine + 51 L-Alanine + 43 L-Aspartate + 59 Glycine + 60 L-Asparagine + 30 L-Arginine + 18 L-Tryptophan + 63 L-Phenylalanine + 41 L-Lysine + 35 L-Tyrosine + 62 L-Threonine + 15 L-Cysteine + 128 L-Leucine + 24 L-Histidine + 58 L-Valine + 37 L-Proline + 99 L-Isoleucine  (cytoplasm)